Propanoate Metabolism in an organism or community that the file does not name
Subsystem of iSB1139_COBRA (jccvila/Estrelaetal2021_FunctionalAttractors), a genome-scale metabolic model of an organism or community that the file does not name. It holds 5 reactions and 6 genes.

- methylisocitrate ⇌ 2-methyl-cis-aconitate + H2O in the cytoplasm. methylaconitase methylaconitase (EC 4.2.1.99), encoded by (1_PFLU4629) or (1_PFLU4630).
- methylisocitrate ⇌ pyruvate + succinate in the cytoplasm. 2-methylisocitrate lyase (EC 4.1.3.30), encoded by 1_PFLU4632.
- ATP + CoA + propionate → AMP + diphosphate + propionyl-CoA in the cytoplasm. putative acetyl-CoA synthetase__acetyl-CoA synthetase (EC 6.2.1.17), encoded by (1_PFLU2290) or (1_PFLU3213).
- H2O + oxaloacetate + propionyl-CoA → 2-methylcitrate + CoA in the cytoplasm. 2-methylcitrate synthase (EC 2.3.3.5), encoded by 1_PFLU4631.
- 2-methylcitrate → 2-methyl-cis-aconitate + H2O in the cytoplasm. methylaconitase methylaconitase (EC 4.2.1.79), encoded by (1_PFLU4630) or (1_PFLU4629).

Genes: 1_PFLU4630, 1_PFLU4629, 1_PFLU4632, 1_PFLU4631, 1_PFLU2290, 1_PFLU3213